SRR9220429.asm1 (Gibbons-Lab/2021_microbiome_course_data): Channel-type facilitator
Organism: an organism or community that the file does not name
3 reactions and 12 genes.
The model file names no subsystems; reactions are grouped by the subsystem or pathway that their identifiers have in BiGG, VMH, KEGG or MetaCyc, so a group may be only a fragment of its pathway.

reaction | equation | compartment | EC | gene rule | PMID
Kt3r: Potassium transport out via proton antiport | H+ [extracellular space] + Potassium [cytosol] → H+ [cytosol] + Potassium [extracellular space] | several | - | k141_2602_2 | -
NARK: Nitrite transport, extracellular | Nitrite [cytosol] ⇌ Nitrite [extracellular space] | several | - | k141_1362_178 or k141_2005_48 or k141_2090_30 or k141_244_5 or k141_2763_56 | -
r2465_1: Cation Diffusion Facilitator (Cdf) Tcdb:2.A.4.2.3 | Zinc [extracellular space] → Zinc [cytosol] | several | - | k141_1537_43 or k141_2008_67 or k141_233_1 or k141_2497_3 or k141_2594_74 or k141_3101_1 | -

Genes: k141_2602_2, k141_1362_178, k141_2005_48, k141_2090_30, k141_244_5, k141_2763_56, k141_1537_43, k141_2008_67, k141_233_1, k141_2497_3, k141_2594_74, k141_3101_1